Biotin metabolism in Escherichia coli O157 H str 493 89
Subsystem of AGORA2 Escherichia coli O157 H str 493 89, a genome-scale metabolic model of Escherichia coli O157 H str 493 89, version 2.01. It holds 17 reactions and 9 genes.

reaction | equation | compartment | EC | gene rule | PMID
8-amino-7-oxononanoate synthase | L-alanine + proton + Pimeloyl-CoA <=> 8-Amino-7-oxononanoate + Carbon dioxide + Coenzyme A | cytosol | 2.3.1.47 | - | -
adenosylmethionine-8-amino-7-oxononanoate transaminase | 8-Amino-7-oxononanoate + S-Adenosyl-L-methionine <=> S-Adenosyl-4-methylthio-2-oxobutanoate + 7,8-Diaminononanoate | cytosol | 2.6.1.62 | 926027.3.4005.peg | -
dethiobiotin synthase | ATP + Carbon dioxide + 7,8-Diaminononanoate => ADP + Dethiobiotin + 3 proton + hydrogenphosphate | cytosol | 6.3.3.3 | 926027.3.165.peg or 926027.3.4009.peg | -
Biotin synthase | S-Adenosyl-L-methionine + Dethiobiotin + Sulfur => Biotin + 5-Deoxyadenosine + proton + L-methionine | cytosol | 2.8.1.6 | 926027.3.4006.peg | -
Biotin sulfoxide reductase | d-biotin d-sulfoxide + proton + Nicotinamide adenine dinucleotide - reduced => Biotin + Water + Nicotinamide adenine dinucleotide | cytosol | 1.-.-.- | KEQ_RS0101560 | -
Biotin sulfoxide reductase | d-biotin d-sulfoxide + proton + Nicotinamide adenine dinucleotide phosphate - reduced => Biotin + Water + Nicotinamide adenine dinucleotide phosphate | cytosol | 1.-.-.- | KEQ_RS0101560 | -
biotin-carboxyl-carrier-protein:carbon-dioxide ligase (ADP-forming) | Holocarboxylase (biotin covalent bound to Lys residue of apoC) + ATP + Bicarbonate => ADP + Carboxybiotin-carboxyl-carrier protein + proton + hydrogenphosphate | cytosol | - | KEQ_RS0100825 and unknown gene and KEQ_RS0103805 and KEQ_RS0100830 | -
Malonyl-CoA methyltransferase BioC | S-Adenosyl-L-methionine + Malonyl-CoA => S-Adenosyl-L-homocysteine + Malonyl-CoA methyl ester | cytosol | 2.1.1.197 | - | -
Malonyl-CoA condensation catalyzed by FabH | proton + Malonyl-[acyl-carrier protein] + Malonyl-CoA methyl ester => 3-ketoglutaryl-ACP methyl ester + Carbon dioxide + Coenzyme A | cytosol | - | - | -
3-ketoacyl-ACP-reductase (FabG) | 3-ketoglutaryl-ACP methyl ester + proton + Nicotinamide adenine dinucleotide phosphate - reduced => 3-hydroxyglutaryl-ACP methyl ester + Nicotinamide adenine dinucleotide phosphate | cytosol | - | - | -
3-hydroxyacyl-ACP-dehydratase (FabZ) | 3-hydroxyglutaryl-ACP methyl ester => Enoylglutaryl-ACP methyl ester + Water | cytosol | - | - | -
Enoyl-ACP-reductase (FabI) | Enoylglutaryl-ACP methyl ester + proton + Nicotinamide adenine dinucleotide phosphate - reduced => Glutaryl-ACP methyl ester + Nicotinamide adenine dinucleotide phosphate | cytosol | - | - | -
Glutaryl-ACP condensation catalyzed by FabB or FabF | Glutaryl-ACP methyl ester + proton + Malonyl-[acyl-carrier protein] => 3-ketopimeloyl-ACP methyl ester + acyl carrier protein + Carbon dioxide | cytosol | - | - | -
3-ketoacyl-ACP-reductase (FabG) | 3-ketopimeloyl-ACP methyl ester + proton + Nicotinamide adenine dinucleotide phosphate - reduced => 3-hydroxypimeloyl-ACP methyl ester + Nicotinamide adenine dinucleotide phosphate | cytosol | - | - | -
3-hydroxyacyl-ACP-dehydratase (FabZ) | 3-hydroxypimeloyl-ACP methyl ester => Enoylpimeloyl-ACP methyl ester + Water | cytosol | - | - | -
Enoyl-ACP-reductase (FabI) | Enoylpimeloyl-ACP methyl ester + proton + Nicotinamide adenine dinucleotide phosphate - reduced => Nicotinamide adenine dinucleotide phosphate + Pimeloyl-ACP methyl ester | cytosol | - | - | -
Cleavage of ester from pimeloyl-ACP methyl ester (BioH) | Water + Pimeloyl-ACP methyl ester => proton + methanol + Pimeloyl-ACP | cytosol | 3.1.1.85 | 926027.3.2125_4.peg | -

Genes: 926027.3.4005.peg, KEQ_RS0101560, KEQ_RS0100825, KEQ_RS0103805, KEQ_RS0100830, 926027.3.4006.peg, 926027.3.165.peg, 926027.3.4009.peg, 926027.3.2125_4.peg